Primary bile acid biosynthesis in Bordetella pertussis (strain Tohama I / ATCC BAA-589 / NCTC 13251)
Subsystem of Path2Models BMID000000141428, a genome-scale metabolic model of Bordetella pertussis (strain Tohama I / ATCC BAA-589 / NCTC 13251). It holds 2 reactions and 2 genes.
The model assigns no subsystems; reactions are grouped by the KEGG pathway of their KEGG reaction, so a group may be only a fragment of its pathway. Arrows are two-way because the pipeline did not curate directions.

- glycocholate + H2O ⇌ glycine + cholate in the intracellular. Glycocholate amidohydrolase (EC 3.5.1.24), encoded by BP0474 or MetaCyc_BP0474_MONOMER.
- H2O + Taurocholate ⇌ taurine + cholate in the intracellular. Taurocholate amidohydrolase (EC 3.5.1.24), encoded by BP0474.